Cyanoamino acid metabolism - Agaricus bisporus var. bisporus H97
KEGG pathway abv00460
Organism: Agaricus bisporus var. bisporus H97 (Eukaryotes > Fungi > Basidiomycetes > Agaricomycetes)
Genes are placed on KEGG's reference pathway by orthology. The organism may not use every step.
Class: Metabolism > Metabolism of other amino acids

Reactions
- Formamide => Ammonia. Formamide + H2O <=> Formate + Ammonia (R00524, EC 3.5.1.49). Catalysed by formamidase: AGABI2DRAFT_177041 (AGABI2DRAFT177041).
- alpha-Aminopropiononitrile => Alanine. alpha-Aminopropiononitrile + 2 H2O <=> Alanine + Ammonia (R03542, EC 3.5.5.1). Catalysed by nitrilase: AGABI2DRAFT_186144 (AGABI2DRAFT186144).
- gamma-Amino-gamma-cyanobutanoate => Glutamate. gamma-Amino-gamma-cyanobutanoate + 2 H2O <=> Glutamate + Ammonia (R01887, EC 3.5.5.1). Catalysed by nitrilase: AGABI2DRAFT_186144.
- L-Asparagine => L-Aspartate. L-Asparagine + H2O <=> L-Aspartate + Ammonia (R00485, EC 3.5.1.1). Catalysed by L-asparaginase / beta-aspartyl-peptidase: AGABI2DRAFT_192544 (AGABI2DRAFT192544).
- 3-Cyano-L-alanine => gamma-Glutamyl-beta-cyanoalanine. 3-Cyano-L-alanine + L-Glutamate <=> gamma-Glutamyl-beta-cyanoalanine + H2O (R03970, EC 2.3.2.2). Catalysed by gamma-glutamyltranspeptidase / glutathione hydrolase: GGT2 (AGABI2DRAFT239362); gamma-glutamyltranspeptidase / glutathione hydrolase / leukotriene-C4 hydrolase: GGT1 (AGABI2DRAFT239353).
- 3-Aminopropiononitrile => gamma-Glutamyl-beta-aminopropiononitrile. 3-Aminopropiononitrile + L-Glutamate <=> gamma-Glutamyl-beta-aminopropiononitrile + H2O (R03971, EC 2.3.2.2). Catalysed by gamma-glutamyltranspeptidase / glutathione hydrolase: GGT2; gamma-glutamyltranspeptidase / glutathione hydrolase / leukotriene-C4 hydrolase: GGT1.
- Dhurrin => (S)-4-Hydroxymandelonitrile. Dhurrin + H2O <=> (S)-4-Hydroxymandelonitrile + beta-D-Glucose (R10035, EC 3.2.1.21). Catalysed by beta-glucosidase: AGABI2DRAFT_194744 (AGABI2DRAFT194744); beta-glucosidase: AGABI2DRAFT_177002 (AGABI2DRAFT177002), AGABI2DRAFT_195052 (AGABI2DRAFT195052), AGABI2DRAFT_199975 (AGABI2DRAFT199975), AGABI2DRAFT_213076 (AGABI2DRAFT213076), AGABI2DRAFT_217305 (AGABI2DRAFT217305).
- Glycine <=> L-Serine. 5,10-Methylenetetrahydrofolate + Glycine + H2O <=> Tetrahydrofolate + L-Serine (R00945, EC 2.1.2.1). Catalysed by glycine hydroxymethyltransferase: AGABI2DRAFT_116408 (AGABI2DRAFT116408), AGABI2DRAFT_138134 (AGABI2DRAFT138134).
- Prunasin => Mandelonitrile. Prunasin + H2O <=> Mandelonitrile + D-Glucose (R02558, EC 3.2.1.21). Catalysed by beta-glucosidase: AGABI2DRAFT_194744; beta-glucosidase: AGABI2DRAFT_177002, AGABI2DRAFT_195052, AGABI2DRAFT_199975, AGABI2DRAFT_213076, AGABI2DRAFT_217305.
- Amygdalin => Prunasin. Prunasin + D-Glucose <=> Amygdalin + H2O (R02985, EC 3.2.1.21). Catalysed by beta-glucosidase: AGABI2DRAFT_194744; beta-glucosidase: AGABI2DRAFT_177002, AGABI2DRAFT_195052, AGABI2DRAFT_199975, AGABI2DRAFT_213076, AGABI2DRAFT_217305.
- Lotaustralin => (2R)-2-Hydroxy-2-methylbutanenitrile. Lotaustralin + H2O <=> (2R)-2-Hydroxy-2-methylbutanenitrile + beta-D-Glucose (R10039, EC 3.2.1.21). Catalysed by beta-glucosidase: AGABI2DRAFT_194744; beta-glucosidase: AGABI2DRAFT_177002, AGABI2DRAFT_195052, AGABI2DRAFT_199975, AGABI2DRAFT_213076, AGABI2DRAFT_217305.
- Linamarin => Acetone cyanohydrin. Linamarin + H2O <=> Acetone cyanohydrin + beta-D-Glucose (R10040, EC 3.2.1.21). Catalysed by beta-glucosidase: AGABI2DRAFT_194744; beta-glucosidase: AGABI2DRAFT_177002, AGABI2DRAFT_195052, AGABI2DRAFT_199975, AGABI2DRAFT_213076, AGABI2DRAFT_217305.

Compounds on the reference map, across all species
Ammonia; Glycine; L-Aspartate; L-Serine; L-Phenylalanine; L-Tyrosine; L-Cysteine; L-Asparagine; L-Valine; Glutamate; L-Isoleucine; Formamide; Mandelonitrile; Prunasin; Hydrogen cyanide; Alanine; Linamarin; 3-Cyano-L-alanine; Acetone cyanohydrin; N-Hydroxy-L-tyrosine; (E)-2-Methylpropanal oxime; (S)-4-Hydroxymandelonitrile; (E)-4-Hydroxyphenylacetaldoxime; Dhurrin; 3-Aminopropiononitrile; gamma-Glutamyl-beta-cyanoalanine; alpha-Aminopropiononitrile; gamma-Amino-gamma-cyanobutanoate; gamma-Glutamyl-beta-aminopropiononitrile; Amygdalin; Lotaustralin; N,N-Dihydroxy-L-tyrosine; Phenylacetonitrile; (Z)-Phenylacetaldehyde oxime; (2R)-2-Hydroxy-2-methylbutanenitrile; (E)-2-Methylbutanal oxime; N-Hydroxy-L-phenylalanine; (E)-Phenylacetaldoxime; N,N-Dihydroxy-L-phenylalanine; N-Hydroxy-L-isoleucine; N,N-Dihydroxy-L-isoleucine; (Z)-2-Methylbutanal oxime; N-Hydroxy-L-valine; N,N-Dihydroxy-L-valine; (Z)-2-Methylpropanal oxime

Related pathways
- Alanine, aspartate and glutamate metabolism; Glycine, serine and threonine metabolism; Cysteine and methionine metabolism; Valine, leucine and isoleucine biosynthesis; Tyrosine metabolism; Phenylalanine metabolism; beta-Alanine metabolism; Selenocompound metabolism; D-Amino acid metabolism; Glutathione metabolism; Nitrogen metabolism
